Biosynthesis of vancomycin group antibiotics in Campylobacter hominis (strain ATCC BAA-381 / LMG 19568 / NCTC 13146 / CH001A)
Subsystem of Path2Models BMID000000141160, a genome-scale metabolic model of Campylobacter hominis (strain ATCC BAA-381 / LMG 19568 / NCTC 13146 / CH001A). It holds 1 reaction and 1 gene.
The model assigns no subsystems; reactions are grouped by the KEGG pathway of their KEGG reaction, so a group may be only a fragment of its pathway. Arrows are two-way because the pipeline did not curate directions.

1. dTDPglucose 4,6-hydro-lyase (MNXR5009_i), EC 4.2.1.46
   H2O + dTDP-4-dehydro-6-deoxy-alpha-D-glucose ⇌ dTDP-alpha-D-glucose  (intracellular)
   Genes: MetaCyc_GHCX_788_MONOMER